Methane metabolism in Gardnerella vaginalis
Subsystem of 2702.455 (emmamglass/bacterialvaginosis_interactions), a genome-scale metabolic model of Gardnerella vaginalis. It holds 3 reactions and 3 genes.
The model file names no subsystems; reactions are grouped by the subsystem or pathway that their identifiers have in BiGG, VMH, KEGG or MetaCyc, so a group may be only a fragment of its pathway.
Gene identifiers with a prefix, such as cthm:CFE_0172, appear to be sequence matches in KEGG and can belong to other species.

reaction | equation | compartment | EC | gene rule | PMID
carbon-monoxide,water:ferredoxin oxidoreductase | Reducedferredoxin + CO2 + 3 H+ <=> CO + Oxidizedferredoxin + H2O | cytosol | 1.2.7.4 | cthm:CFE_0172 | -
Fructose-Bisphosphate Aldolase, Putative | Glycerone-phosphate + Glyceraldehyde3-phosphate <=> D-fructose-1,6-bisphosphate | cytosol | 4.1.2.13 | gva:HMPREF0424_0114 | -
5,10-methylenetetrahydromethanopterin:glycine hydroxymethyltransferase | H4MPT + L-Serine <=> 5,10-Methylenetetrahydromethanopterin + H2O + Glycine | cytosol | 2.1.2.-, 2.1.2.1 | emt:CPZ25_004365 | -